Monoterpenoid biosynthesis in Prevotella melaninogenica
Subsystem of 28132.5 (emmamglass/PATHGENN), a genome-scale metabolic model of Prevotella melaninogenica. It holds 3 reactions and 1 gene.
The model file names no subsystems; reactions are grouped by the subsystem or pathway that their identifiers have in BiGG, VMH, KEGG or MetaCyc, so a group may be only a fragment of its pathway.

- Limonene + NADPH + O2 + H+ -> (-)-trans-Carveol + H2O + NADP in the cytosol. (-)-Limonene,NADPH:oxygen oxidoreductase (6-hydroxylating) (EC 1.14.13.48), encoded by ag:AAC25032.
- NADP + (-)-trans-Carveol <-> Carvol + NADPH + H+ in the cytosol. Carveol Dehydrogenase (EC 1.1.1.243), encoded by ag:AAC25032.
- NADPH + O2 + H+ + Limonene -> Perillyl alcohol + H2O + NADP in the cytosol. (-)-Limonene,NADPH:oxygen oxidoreductase (7-hydroxylating) (EC 1.14.13.49), encoded by ag:AAC25032.